One subsystem of Model Exported from COBRA Toolbox (LucaKristinas/msc-thesis-metabolism-to-ecology), a genome-scale metabolic model of an organism or community that the file does not name: 8 reactions and 12 genes.

reaction | equation | compartment | EC | gene rule | PMID
glutamate dehydrogenase (NADP) | H2O + L-Glutamate + Nicotinamide adenine dinucleotide phosphate <=> H+ + Ammonium + 2-Oxoglutarate + Nicotinamide adenine dinucleotide phosphate - reduced | cytosol | 1.4.1.4 | G_I3242_00050 | -
glutamate synthase (NADPH) | L-Glutamine + H+ + 2-Oxoglutarate + Nicotinamide adenine dinucleotide phosphate - reduced => 2 L-Glutamate + Nicotinamide adenine dinucleotide phosphate | cytosol | 1.4.1.13 | G_I3242_04055 and G_I3242_04050 | -
glutamine synthetase | ATP + Ammonium + L-Glutamate => L-Glutamine + ADP + H+ + Phosphate | cytosol | 6.3.1.2 | G_I3242_02810 or G_I3242_06765 | -
glutamyl-tRNA(gln) amidotransferase; aspartyl/glutamyl-tRNA amidotransferase | ATP + L-Glutamine + H2O + L-glutamyl-tRNA(Gln) => ADP + H+ + Phosphate + L-Glutamate + L-Glutaminyl-tRNA(Gln) | cytosol | 6.3.5.7 | G_I3242_01200 and G_I3242_01195 and G_I3242_01190 | -
glutamate-tRNA(Gln) ligase; nondiscriminating glutamyl-tRNA synthetase (Gln) | ATP + L-Glutamate + tRNA(Gln) => AMP + Diphosphate + L-glutamyl-tRNA(Gln) | cytosol | 6.1.1.24 | G_I3242_00865 | -
gamma-glutamylcysteine synthetase | ATP + L-Glutamate + L-Cysteine => ADP + H+ + Phosphate + gamma-L-Glutamyl-L-cysteine | cytosol | 6.3.2.2 | G_I3242_07835 | -
NAD synthase (glutamine-hydrolysing) | ATP + L-Glutamine + H2O + Deamino-NAD+ => H+ + AMP + Diphosphate + L-Glutamate + Nicotinamide adenine dinucleotide | cytosol | 6.3.5.1 | G_I3242_03455 | -
N-acetylhexosamine 1-kinase | L-Glutamine + D-Fructose 6-phosphate => L-Glutamate + D-Glucosamine 6-phosphate | cytosol | 2.6.1.16 | G_I3242_02255 | -

Genes: G_I3242_00050, G_I3242_02810, G_I3242_06765, G_I3242_04055, G_I3242_04050, G_I3242_01200, G_I3242_01195, G_I3242_01190, G_I3242_00865, G_I3242_03455, G_I3242_02255, G_I3242_07835

Subsystem: Glutamate Metabolism